Generated by homology with MetaCyc database (JunGeng/Microbiota-D3): inosine-5'-phosphate biosynthesis III
Organism: Streptococcus gordonii str. Challis substr. CH1
4 reactions and 4 genes.

- IMP + H2O ⇌ 5-formamido-1-(5-phospho-D-ribosyl)-imidazole-4-carboxamide in the system. inosine monophosphate cyclohydrolase;IMP cyclohydrolase (EC 3.5.4.10), encoded by WP_011999592.1.
- N5-carboxyaminoimidazole ribonucleotide → 5-amino-1-(5-phospho-D-ribosyl)imidazole-4-carboxylate in the system. N5-carboxyaminoimidazole ribonucleotide mutase (EC 5.4.99.18), encoded by WP_012131053.1. PMID 8117684.
- ATP + L-aspartate + 5-amino-1-(5-phospho-D-ribosyl)imidazole-4-carboxylate → ADP + 5'-phosphoribosyl-4-(N-succinocarboxamide)-5-aminoimidazole + H+ + phosphate in the system. phosphoribosylaminoimidazole-succinocarboxamide synthase;phosphoribosylamidoimidazole-succinocarboxamide synthetase (EC 6.3.2.6), encoded by WP_011999586.1.
- 5'-phosphoribosyl-4-(N-succinocarboxamide)-5-aminoimidazole ⇌ 5-amino-1-(5-phospho-D-ribosyl)imidazole-4-carboxamide + fumarate in the system. adenylosuccinate lyase;SAICAR lyase;5'-phosphoribosyl-4-(N-succinocarboxamide)-5-aminoimidazole lyase (EC 4.3.2.2), encoded by WP_009443505.1.

Genes: WP_011999592.1, WP_012131053.1, WP_009443505.1, WP_011999586.1